Thermotoga maritima MSB8_GCF_000008545.1.seed (wupeng1998/PEAR): Fructose and mannose metabolism
Organism: Thermotoga maritima MSB8
8 reactions and 6 genes.
The model file names no subsystems; reactions are grouped by the subsystem or pathway that their identifiers have in BiGG, VMH, KEGG or MetaCyc, so a group may be only a fragment of its pathway.

1. ATP:L-rhamnulose 1-phosphotransferase, EC 2.7.1.5
   ATP + L-Rhamnulose => ADP + H+ + L-Rhamnulose 1-phosphate  (cytosol)
   Genes: WP_010865260.1

2. L-Rhamnulose-1-phosphate lactaldehyde-lyase, EC 4.1.2.19
   L-Rhamnulose 1-phosphate <=> Glycerone-phosphate + L-Lactaldehyde  (cytosol)
   Genes: WP_004080415.1

3. D-Fructose 1-phosphate D-glyceraldehyde-3-phosphate-lyase, EC 4.1.2.13
   D-fructose-1-phosphate <=> Glycerone-phosphate + D-Glyceraldehyde  (cytosol)
   Genes: WP_004082977.1

4. L-fucose aldose-ketose-isomerase, EC 5.3.1.25, 5.3.1.3
   L-Fucose <=> L-Fuculose  (cytosol)
   Genes: WP_004083033.1

5. D-Mannose 6-phosphate 1,6-phosphomutase, EC 5.4.2.8
   D-mannose-6-phosphate <=> D-Mannose1-phosphate  (cytosol)
   Genes: WP_004080925.1

6. GTP:alpha-D-mannose-1-phosphate guanylyltransferase, EC 2.7.7.13
   GTP + D-Mannose1-phosphate => PPi + GDP-mannose  (cytosol)
   Genes: WP_004080489.1

7. GDP:D-mannose-1-phosphate guanylyltransferase, EC 2.7.7.22
   GDP + D-Mannose1-phosphate => Phosphate + GDP-mannose  (cytosol)
   Genes: WP_004080489.1

8. D-mannose-6-phosphate aldose-ketose-isomerase, EC 5.3.1.8
   D-mannose-6-phosphate => 6-O-phosphonato-beta-D-fructofuranose  (cytosol)